Cardiolipin Biosynthesis CL(8:0/13:0/13:0/a-13:0) (SMP0227528)

Organism: Homo sapiens
Category: Metabolite Pathway / Metabolic

Description:
Cardiolipin (CL) is an important component of the inner mitochondrial membrane where it constitutes about 20% of the total lipid composition. It is essential for the optimal function of numerous enzymes that are involved in mitochondrial energy metabolism (Wikipedia). Cardiolipin biosynthesis occurs mainly in the mitochondria, but there also exists an alternative synthesis route for CDP-diacylglycerol that takes place in the endoplasmic reticulum. This second route may supplement this pathway. All membrane-localized enzymes are coloured dark green in the image. First, dihydroxyacetone phosphate (or glycerone phosphate) from glycolysis is used by the cytosolic enzyme glycerol-3-phosphate dehydrogenase [NAD(+)] to synthesize sn-glycerol 3-phosphate. Second, the mitochondrial outer membrane enzyme glycerol-3-phosphate acyltransferase esterifies an acyl-group to the sn-1 position of sn-glycerol 3-phosphate to form 1-acyl-sn-glycerol 3-phosphate (lysophosphatidic acid or LPA). Third, the enzyme 1-acyl-sn-glycerol-3-phosphate acyltransferase converts LPA into phosphatidic acid (PA or 1,2-diacyl-sn-glycerol 3-phosphate) by esterifying an acyl-group to the sn-2 position of the glycerol backbone. PA is then transferred to the inner mitochondrial membrane to continue cardiolipin synthesis. Fourth, magnesium-dependent phosphatidate cytidylyltransferase catalyzes the conversion of PA into CDP-diacylglycerol. Fifth, CDP-diacylglycerol--glycerol-3-phosphate 3-phosphatidyltransferase synthesizes phosphatidylglycerophosphate (PGP). Sixth, phosphatidylglycerophosphatase and protein-tyrosine phosphatase dephosphorylates PGP to form phosphatidylglycerol (PG). Last, cardiolipin synthase catalyzes the synthesis of cardiolipin by transferring a phosphatidyl group from a second CDP-diacylglycerol to PG. It requires a divalent metal cation cofactor.

Proteins:
Glycerol-3-phosphate dehydrogenase [NAD(+)], cytoplasmic (GPD1, P21695); 1-Acyl-sn-glycerol-3-phosphate acyltransferase epsilon (AGPAT5, Q9NUQ2); Phosphatidate cytidylyltransferase 2 (CDS2, O95674); CDP-diacylglycerol--glycerol-3-phosphate 3-phosphatidyltransferase, mitochondrial (PGS1, Q32NB8); Phosphatidylglycerophosphatase and protein-tyrosine phosphatase 1 (PTPMT1, Q8WUK0); Cardiolipin synthase (CRLS1, Q9UJA2); Glycerol-3-phosphate acyltransferase

Genes in the diagram:
GPAM

Metabolites:
Coenzyme A; Cytidine monophosphate; Cytidine triphosphate; Dihydroxyacetone phosphate; Glycerol 3-phosphate; Hydrogen Ion; LysoPA(8:0/0:0); NAD; NADH; Octanoyl-CoA; PA(8:0/13:0); PG(16:0/16:0); Phosphate; Pyrophosphate; Tridecanoyl-CoA; Water

Reactions among these elements:
1. Dihydroxyacetone phosphate + NADH => Glycerol 3-phosphate + NAD; enzyme: Glycerol-3-phosphate dehydrogenase [NAD(+)], cytoplasmic (GPD1)
2. Octanoyl-CoA + Glycerol 3-phosphate => Coenzyme A + LysoPA(8:0/0:0); enzyme: Glycerol-3-phosphate acyltransferase (GPAM)
3. LysoPA(8:0/0:0) + Tridecanoyl-CoA => Coenzyme A + PA(8:0/13:0); enzyme: 1-Acyl-sn-glycerol-3-phosphate acyltransferase epsilon

References:
PMID 16678169, PMID 21173190, PMID 22409430, PMID 18238778, PMID 16460752, PMID 24549054, PMID 7772607, PMID 14702039, PMID 17974005